iCN718 strain model 470.3362: GLU transport
Organism: Acinetobacter baumannii strain 470.3362
3 reactions and 6 genes.

1. L-glutamate transport via ABC system, EC 3.6.3.21
   ATP C10H12N5O13P3 [cytosol] + L-Glutamate [extracellular space] + H2O [cytosol] → ADP C10H12N5O10P2 [cytosol] + L-Glutamate [cytosol] + H+ [cytosol] + Phosphate [cytosol]
   Genes: artP [ABAYE2158] and ABAYE2160 and ABAYE2161 and ABAYE2159

2. Intracellular transport
   L-Glutamate [cytosol] → L-Glutamate [endoplasmic reticulum]

3. Na+/glutamate symport
   L-Glutamate [extracellular space] + Sodium [extracellular space] → L-Glutamate [cytosol] + Sodium [cytosol]
   Genes: ABAYE1309 or ABAYE2187

Genes: artP, ABAYE2160, ABAYE2161, ABAYE2159, ABAYE1309, ABAYE2187